Lysine metabolism in an organism or community that the file does not name
Subsystem of Glutamicibacter_sp_S1_bc1_testmultiplegenomes (TheMEMOLab/SalmonMicrobialGenomeAtlas_SMGA), a genome-scale metabolic model of an organism or community that the file does not name. It holds 12 reactions and 13 genes.

reaction | equation | compartment | EC | gene rule | PMID
N-acetyl-L,L-diaminopimelate deacetylase | H2O + N6-Acetyl-LL-2,6-diaminoheptanedioate <-> LL-2,6-Diaminoheptanedioate + Acetate | cytosol | 3.5.1.47 | Glutamicibacter_sp._S1_bc1__testmultiplegenomes.RAST.CDS.2450 | -
diaminopimelate epimerase | LL-2,6-Diaminoheptanedioate <-> meso-2,6-Diaminoheptanedioate | cytosol | 5.1.1.7 | Glutamicibacter_sp._S1_bc1__testmultiplegenomes.RAST.CDS.3193 | -
diaminopimelate decarboxylase | meso-2,6-Diaminoheptanedioate + H+ -> CO2 + L-lysine | cytosol | 4.1.1.20 | Glutamicibacter_sp._S1_bc1__testmultiplegenomes.RAST.CDS.3352 | -
lysine decarboxylase | H+ + L-lysine -> 1,5-Diaminopentane + CO2 | cytosol | 4.1.1.18 | Glutamicibacter_sp._S1_bc1__testmultiplegenomes.RAST.CDS.1135 | -
dihydrodipicolinate synthase | L-Aspartate 4-semialdehyde + Pyruvate -> 2,3-Dihydrodipicolinate + 2 H2O + H+ | cytosol | - | Glutamicibacter_sp._S1_bc1__testmultiplegenomes.RAST.CDS.3164 or (Glutamicibacter_sp._S1_bc1__testmultiplegenomes.RAST.CDS.3754 or Glutamicibacter_sp._S1_bc1__testmultiplegenomes.RAST.CDS.3745) | -
dihydrodipicolinate reductase (NADPH) | 2,3-Dihydrodipicolinate + H+ + NADPH -> NADP+ + 2,3,4,5-Tetrahydrodipicolinate | cytosol | 1.3.1.26 | Glutamicibacter_sp._S1_bc1__testmultiplegenomes.RAST.CDS.3161 | -
2,3,4,5-Tetrahydrodipicolinate:NAD+ oxidoreductase | NAD+ + 2,3,4,5-Tetrahydrodipicolinate <-> 2,3-Dihydrodipicolinate + H+ + NADH | cytosol | - | Glutamicibacter_sp._S1_bc1__testmultiplegenomes.RAST.CDS.3161 | -
tetrahydrodipicolinate succinylase | H2O + Succinyl-CoA + 2,3,4,5-Tetrahydrodipicolinate -> CoA + N-Succinyl-2-L-amino-6-oxoheptanedioate | cytosol | 2.3.1.117 | Glutamicibacter_sp._S1_bc1__testmultiplegenomes.RAST.CDS.622 | -
succinyldiaminopimelate transaminase | 2-Oxoglutarate + N-Succinyl-LL-2,6-diaminoheptanedioate <-> L-glutamate + N-Succinyl-2-L-amino-6-oxoheptanedioate | cytosol | 2.6.1.17 | Glutamicibacter_sp._S1_bc1__testmultiplegenomes.RAST.CDS.625 | -
L-2-Amino-6-oxopimelate conversion to 2,3,4,5-Tetrahydrodipicolinate (spontaneous) | L-2-Amino-6-oxopimelate -> H2O + H+ + 2,3,4,5-Tetrahydrodipicolinate | cytosol | - | - | -
glutarate-semialdehyde:NAD+ oxidoreductase | H2O + NAD+ + 5-Oxopentanoate <-> Glutarate + 2 H+ + NADH | cytosol | 1.2.1.20 | Glutamicibacter_sp._S1_bc1__testmultiplegenomes.RAST.CDS.1438 | -
succinyl-diaminopimelate desuccinylase | H2O + N-Succinyl-LL-2,6-diaminoheptanedioate -> LL-2,6-Diaminoheptanedioate + Succinate | cytosol | 3.5.1.18 | Glutamicibacter_sp._S1_bc1__testmultiplegenomes.RAST.CDS.3439 or Glutamicibacter_sp._S1_bc1__testmultiplegenomes.RAST.CDS.621 | -

Genes: Glutamicibacter_sp._S1_bc1__testmultiplegenomes.RAST.CDS.2450, Glutamicibacter_sp._S1_bc1__testmultiplegenomes.RAST.CDS.3352, Glutamicibacter_sp._S1_bc1__testmultiplegenomes.RAST.CDS.3193, Glutamicibacter_sp._S1_bc1__testmultiplegenomes.RAST.CDS.3161, Glutamicibacter_sp._S1_bc1__testmultiplegenomes.RAST.CDS.3164, Glutamicibacter_sp._S1_bc1__testmultiplegenomes.RAST.CDS.3754, Glutamicibacter_sp._S1_bc1__testmultiplegenomes.RAST.CDS.3745, Glutamicibacter_sp._S1_bc1__testmultiplegenomes.RAST.CDS.1135, Glutamicibacter_sp._S1_bc1__testmultiplegenomes.RAST.CDS.1438, Glutamicibacter_sp._S1_bc1__testmultiplegenomes.RAST.CDS.3439, Glutamicibacter_sp._S1_bc1__testmultiplegenomes.RAST.CDS.621, Glutamicibacter_sp._S1_bc1__testmultiplegenomes.RAST.CDS.625, Glutamicibacter_sp._S1_bc1__testmultiplegenomes.RAST.CDS.622